Reactions with no subsystem in Lactobacillus helveticus DSM 20075 = CGMCC 1.1877 (part 1 of 2)
Subsystem of Lactobacillus helveticus DSM 20075 (Tjmoutinho/Lactobacillus), a genome-scale metabolic model of Lactobacillus helveticus DSM 20075 = CGMCC 1.1877. It holds 278 reactions and 198 genes.

reaction | equation | compartment | EC | gene rule | PMID
N-Acyl-L-aspartate amidohydrolase | H2O + N-Acyl-L-aspartate <-> L-Aspartate + Carboxylic acid | cytosol | 3.5.1.15 | 585520_._4_._peg_._958 | -
aminopeptidase | H2O + gly-asp-L <-> Glycine + L-Aspartate | cytosol | 3.4.13.18 | 585520_._4_._peg_._1176 or 585520_._4_._peg_._1649 | -
Gly-Phe aminopeptidase | H2O + Gly-Phe <-> Glycine + L-Phenylalanine | cytosol | 3.4.11.2 | 585520_._4_._peg_._1176 or 585520_._4_._peg_._1649 | -
aminopeptidase | H2O + L-alanylglycine <-> Glycine + L-Alanine | cytosol | 3.4.13.18 | 585520_._4_._peg_._1176 or 585520_._4_._peg_._1649 | -
Gly-Try aminopeptidase | H2O + Gly-Tyr <-> Glycine + L-Tyrosine | cytosol | 3.4.11.2 | 585520_._4_._peg_._1176 or 585520_._4_._peg_._1649 | -
aminopeptidase | H2O + Gly-Gln <-> Glycine + L-Glutamine | cytosol | 3.4.13.18 | 585520_._4_._peg_._1176 or 585520_._4_._peg_._1649 | -
Gly-Cys aminopeptidase | H2O + Gly-Cys <-> Glycine + L-Cysteine | cytosol | 3.4.11.2 | 585520_._4_._peg_._1176 or 585520_._4_._peg_._1649 | -
methionyl aminopeptidase | H2O + gly-glu-L <-> L-Glutamate + Glycine | cytosol | - | 585520_._4_._peg_._1176 or 585520_._4_._peg_._1649 | -
10-Formyltetrahydrofolate:L-glutamate ligase (ADP-forming) | ATP + L-Glutamate + 10-Formyltetrahydrofolate -> ADP + Phosphate + H+ + 10-Formyl-THF-L-glutamate | cytosol | 6.3.2.12, 6.3.2.17 | (585520_._4_._peg_._1021 or 585520_._4_._peg_._1706) and (585520_._4_._peg_._1021 or 585520_._4_._peg_._1706) | -
methionyl aminopeptidase | H2O + ala-L-glu-L <-> L-Glutamate + L-Alanine | cytosol | - | 585520_._4_._peg_._1176 or 585520_._4_._peg_._1649 | -
4-Hydroxy-L-glutamate:2-oxoglutarate aminotransferase | 2-Oxoglutarate + 4-Hydroxy-L-glutamate <-> L-Glutamate + 4-Hydroxy-2-oxoglutarate | cytosol | 2.6.1.23 | 585520_._4_._peg_._723 or 585520_._4_._peg_._724 | -
ATP:L-glutamate 1-phosphotransferase | ATP + L-Glutamate + H+ <-> ADP + L-Glutamyl 1-phosphate | cytosol | 2.7.2.13 | 585520_._4_._peg_._679 | -
GramPositiveBiomass auto biomass | 41.2914 ATP + 0.00793966 NAD + 0.00793966 NADP + 0.00793966 CoA + 0.00793966 FAD + 0.00793966 Pyridoxal phosphate + 0.00793966 S-Adenosyl-L-methionine + 0.261005 L-Glutamate + 0.00793966 Heme + 0.00793966 Mn2+ + 0.409331 Glycine + 0.00793966 Zn2+ + 0.267561 L-Alanine + 0.0424026 GTP + 0.323695 L-Lysine + 0.148326 L-Aspartate + 0.00793966 GSH + 0.00793966 Sulfate + 0.193398 L-Arginine + 0.0261242 CTP + 0.261005 L-Glutamine + 0.216753 L-Serine + 0.00793966 TPP + 0.00793966 Cu2+ + 0.113498 L-Methionine + 0.0282247 UTP + 0.00793966 Ca2+ + 0.0544956 L-Tryptophan + 0.176189 L-Phenylalanine + 41.257 H+ + 0.11104 L-Tyrosine + 0.056954 L-Cysteine + 0.00793966 Tetrahydrofolate + 0.00793966 Cl- + 0.34746 L-Leucine + 0.0169863 dATP + 0.00793966 Putrescine + 0.0819482 L-Histidine + 0.161028 L-Proline + 0.148326 L-Asparagine + 0.00793966 Co2+ + 0.307716 L-Valine + 0.186842 L-Threonine + 0.00793966 Calomide + 0.00793966 10-Formyltetrahydrofolate + 0.00793966 K+ + 0.00793966 Riboflavin + 0.00989076 dGTP + 0.00793966 Mg + 0.00793966 Spermidine + 0.270429 L-Isoleucine + 0.00793966 5-Methyltetrahydrofolate + 0.00989076 dCTP + 0.0169863 TTP + 0.00793966 Siroheme + 0.00180606 Bactoprenyl diphosphate + 0.00793966 Fe2+ + 0.00793966 fe3 + 0.00180606 tcam + 0.00793966 ACP + 0.00793966 2-Demethylmenaquinone 8 + 0.00793966 Menaquinone 8 + 0.00858713 phosphatidylethanolamine dioctadecanoyl + 0.00858713 Phosphatidylglycerol dioctadecanoyl + 0.00793966 Ubiquinone-8 + 0.00180606 Peptidoglycan polymer (n subunits) + 0.00180606 glycerol teichoic acid (n=45), linked, unsubstituted + 0.00180606 glycerol teichoic acid (n=45), linked, D-ala substituted + 0.00180606 glycerol teichoic acid (n=45), linked, glucose substituted + 0.00858713 Diisoheptadecanoylphosphatidylethanolamine + 0.00858713 Dianteisoheptadecanoylphosphatidylethanolamine + 0.00858713 Diisoheptadecanoylphosphatidylglycerol + 0.00858713 Dianteisoheptadecanoylphosphatidylglycerol + 0.00180606 Stearoyllipoteichoic acid (n=24), linked, unsubstituted + 0.00180606 Isoheptadecanoyllipoteichoic acid (n=24), linked, unsubstituted + 0.00180606 Anteisoheptadecanoyllipoteichoic acid (n=24), linked, unsubstituted + 0.00180606 Stearoyllipoteichoic acid (n=24), linked, glucose substituted + 0.00180606 Isoheptadecanoyllipoteichoic acid (n=24), linked, glucose substituted + 0.00180606 Anteisoheptadecanoyllipoteichoic acid (n=24), linked, glucose substituted + 0.00180606 Stearoyllipoteichoic acid (n=24), linked, N-acetyl-D-glucosamine + 0.00180606 Isoheptadecanoyllipoteichoic acid (n=24), linked, N-acetyl-D-glucosamine + 0.00180606 Anteisoheptadecanoyllipoteichoic acid (n=24), linked, N-acetyl-D-glucosamine + 0.00180606 Stearoyllipoteichoic acid (n=24), linked, D-alanine substituted + 0.00180606 Isoheptadecanoyllipoteichoic acid (n=24), linked, D-alanine substituted + 0.00180606 Anteisoheptadecanoyllipoteichoic acid (n=24), linked, D-alanine substituted + 0.00858713 Stearoylcardiolipin (B. subtilis) + 0.00858713 Isoheptadecanoylcardiolipin (B. subtilis) + 0.00858713 Anteisoheptadecanoylcardiolipin (B. subtilis) + Protein biosynthesis + DNA replication + RNA transcription -> 45.354 H2O + 41.257 ADP + 41.2491 Phosphate + 0.1849 PPi + 0.00793966 Dimethylbenzimidazole + 0.00793966 Cobinamide + Biomass + 0.00793966 apo-ACP + 0.00722423 Peptidoglycan polymer (n-1 subunits) | cytosol | - | - | -
Peptidoglycan subunit synthesis | Undecaprenyl-diphospho-N-acetylmuramoyl--N-acetylglucosamine-L-ala-D-glu-meso-2-6-diaminopimeloyl-D-ala-D-ala + Peptidoglycan polymer (n-1 subunits) <-> Bactoprenyl diphosphate + Peptidoglycan polymer (n subunits) | cytosol | - | 585520_._4_._peg_._1393 or 585520_._4_._peg_._1502 | -
Teichoic acid (unsubstituted) export | Prenol-45n teichoic acid + Peptidoglycan polymer (n-1 subunits) -> H+ + Undecaprenylphosphate + glycerol teichoic acid (n=45), linked, unsubstituted | cytosol | 3.6.3.40 | - | -
Teichoic acid (D-alanine substituted) export | Prenol-45n teichoic acid-alanine substituted + Peptidoglycan polymer (n-1 subunits) -> H+ + Undecaprenylphosphate + glycerol teichoic acid (n=45), linked, D-ala substituted | cytosol | 3.6.3.40 | - | -
Teichoic acid (glucose substituted) export | Prenol-45n teichoic acid-glucose substituted + Peptidoglycan polymer (n-1 subunits) -> H+ + Undecaprenylphosphate + glycerol teichoic acid (n=45), linked, glucose substituted | cytosol | 3.6.3.40 | - | -
methionyl aminopeptidase | H2O + ala-L-Thr-L <-> L-Alanine + L-Threonine | cytosol | - | 585520_._4_._peg_._1176 or 585520_._4_._peg_._1649 | -
aminopeptidase | H2O + Ala-Gln <-> L-Alanine + L-Glutamine | cytosol | 3.4.13.18 | 585520_._4_._peg_._1176 or 585520_._4_._peg_._1649 | -
aminopeptidase | H2O + ala-L-asp-L <-> L-Alanine + L-Aspartate | cytosol | 3.4.13.18 | 585520_._4_._peg_._1176 or 585520_._4_._peg_._1649 | -
aminopeptidase | H2O + Ala-His <-> L-Alanine + L-Histidine | cytosol | 3.4.13.18 | 585520_._4_._peg_._1176 or 585520_._4_._peg_._1649 | -
methionyl aminopeptidase | H2O + H+ + met-L-ala-L <-> L-Alanine + L-Methionine | cytosol | - | 585520_._4_._peg_._1176 or 585520_._4_._peg_._1649 | -
aminopeptidase | H2O + Gly-Met <-> Glycine + L-Methionine | cytosol | 3.4.13.18 | 585520_._4_._peg_._1176 or 585520_._4_._peg_._1649 | -
Gly-Leu aminopeptidase | H2O + Gly-Leu <-> Glycine + L-Leucine | cytosol | 3.4.11.2 | 585520_._4_._peg_._1176 or 585520_._4_._peg_._1649 | -
Glycodeoxycholate amidohydrolase | H2O + Glycodeoxycholate <-> Glycine + Deoxycholate | cytosol | 3.5.1.24 | 585520_._4_._peg_._1107 | -
methionyl aminopeptidase | H2O + gly-asn-L <-> Glycine + L-Asparagine | cytosol | - | 585520_._4_._peg_._1176 or 585520_._4_._peg_._1649 | -
Taurodeoxycholate amidohydrolase | H2O + Taurodeoxycholate <-> Taurine + Deoxycholate | cytosol | 3.5.1.24 | 585520_._4_._peg_._1107 | -
thiazole phosphate synthesis | ATP + L-Tyrosine + L-Cysteine + 1-deoxy-D-xylulose5-phosphate -> H2O + CO2 + PPi + AMP + L-Alanine + 2 H+ + 4-Methyl-5--2-phosphoethyl-thiazole + 4-Hydroxy-benzylalcohol | cytosol | - | 585520_._4_._peg_._1672 | -
O-Acylcarnitine acylhydrolase | H2O + O-Acylcarnitine <-> Carboxylic acid + H+ + Carnitine | cytosol | 3.1.1.28 | 585520_._4_._peg_._639 | -
rxn07056 | H2O + Amide <-> NH3 + Carboxylic acid | cytosol | 3.5.1.1, 3.5.1.12, 3.5.1.19 | 585520_._4_._peg_._943 or 585520_._4_._peg_._944 | -
isohexadecanoyl-lipoteichoic acid synthesis (n=24), linked, unsubstituted | 24 CDPglycerol + Diglucosyl-1,2 diisohexadecanoylglycerol <-> 24 CMP + 24 H+ + Isohexadecanoyllipoteichoic acid (n=24), linked, unsubstituted | cytosol | 2.7.8.12 | 585520_._4_._peg_._1111 | -
isohexadecanoyl-lipoteichoic acid synthesis (n=24), unlinked, D-alanine substituted | 24 ATP + 24 D-Alanine + Isohexadecanoyllipoteichoic acid (n=24), linked, unsubstituted -> 24 PPi + 24 AMP + 48 H+ + Isohexadecanoyllipoteichoic acid (n=24), linked, D-alanine substituted | cytosol | - | 585520_._4_._peg_._83 | -
isohexadecanoyl-lipoteichoic acid synthesis (n=24), linked, glucose substituted | 24 UDP-glucose + Isohexadecanoyllipoteichoic acid (n=24), linked, unsubstituted <-> 24 UDP + Isohexadecanoyllipoteichoic acid (n=24), linked, glucose substituted | cytosol | 2.4.1.52 | 585520_._4_._peg_._1118 | -
(S,S)-Butane-2,3-diol:NAD+ oxidoreductase | NAD + (S,S)-2,3-Butanediol <-> NADH + H+ + (S)-Acetoin | cytosol | - | 585520_._4_._peg_._1902 | -
[Acyl-carrier-protein] acetyltransferase | CoA + Myristoyl-ACP <-> Myristoyl-CoA + ACP | cytosol | - | 585520_._4_._peg_._201 | -
stearyl-ACP:[acyl-carrier-protein] transferase | CoA + H+ + Octodecanoyl-ACP <-> strcoa + ACP | cytosol | 2.3.1.3 | 585520_._4_._peg_._201 | -
13-methyl-tetra-decanoyl-ACP:[acyl-carrier-protein] transferase | CoA + 2 H+ + 13-methyl-tetra-decanoyl-ACP <-> fa3coa + ACP | cytosol | 2.3.1.0 | 585520_._4_._peg_._201 | -
2-methylbutanoyl-CoA:[acyl-carrier-protein] transferase | 2-Methylbutyryl-CoA + ACP <-> CoA + H+ + 2-methylbutyryl-ACP | cytosol | 2.3.1.0 | 585520_._4_._peg_._201 | -
4-methyl-3-oxo-hexanoyl-ACP:malonyl-[acyl-carrier-protein] C-acyltransferase (decarboxylating) | Malonyl-acyl-carrierprotein- + 2-methylbutyryl-ACP -> CO2 + ACP + 4-methyl-3-oxo-hexanoyl-ACP | cytosol | 2.3.1.0 | 585520_._4_._peg_._199 and 585520_._4_._peg_._203 | -
2-methylpropionyl-CoA:[acyl-carrier-protein] transferase | Isobutyryl-CoA + ACP <-> CoA + H+ + isobutyryl-ACP | cytosol | 2.3.1.0 | 585520_._4_._peg_._201 | -
2-methylpropionyl-ACP:malonyl-[acyl-carrier-protein] C-acyltransferase (decarboxylating) | Malonyl-acyl-carrierprotein- + isobutyryl-ACP -> CO2 + ACP + 4-methyl-3-oxo-pentanoyl-ACP | cytosol | 2.3.1.0 | 585520_._4_._peg_._199 and 585520_._4_._peg_._203 | -
14-methyl-hexa-decanoyl-ACP:[acyl-carrier-protein] transferase | CoA + 2 H+ + 14-methyl-hexa-decanoyl-ACP <-> fa12coa + ACP | cytosol | 2.3.1.0 | 585520_._4_._peg_._201 | -
anteisoheptadecanoyl-1-acylglycerol-3-phosphate O-acyltransferase | fa12coa + 1-anteisoheptadecanoyl-sn-glycerol 3-phosphate -> CoA + H+ + 1,2-dianteisoheptadecanoyl-sn-glycerol 3-phosphate | cytosol | 2.3.1.51 | - | -
anteisoheptadecanoyl-phosphatidate cytidylyltransferase | CTP + 1,2-dianteisoheptadecanoyl-sn-glycerol 3-phosphate <-> PPi + H+ + CDP-1,2-dianteisoheptadecanoylglycerol | cytosol | 2.7.7.41 | 585520_._4_._peg_._1585 | -
anteisoheptadecanoyl-CDPdiacylglycerol:sn-glycerol-3-phosphate 3-phosphatidyltransferase | Glycerol-3-phosphate + CDP-1,2-dianteisoheptadecanoylglycerol <-> CMP + Dianteisoheptadecanoylphosphatidylglycerophosphate | cytosol | 2.7.8.5 | 585520_._4_._peg_._652 | -
anteisoheptadecanoyl-Phosphatidylglycerophosphate phosphohydrolase | H2O + Dianteisoheptadecanoylphosphatidylglycerophosphate -> Phosphate + H+ + Dianteisoheptadecanoylphosphatidylglycerol | cytosol | 3.1.3.27 | - | -
anteisoheptadecanoyl-cardiolipin synthase | 2 Dianteisoheptadecanoylphosphatidylglycerol -> Glycerol + Anteisoheptadecanoylcardiolipin (B. subtilis) | cytosol | - | - | -
Glycerophosphodiester phosphodiesterase (Glycerophosphoglycerol) | H2O + Glycerophosphoglycerol <-> H+ + Glycerol-3-phosphate + Glycerol | cytosol | 3.1.4.46 | 585520_._4_._peg_._1127 or 585520_._4_._peg_._1744 | -
isopentadecanoyl-CDPdiacylglycerol:sn-glycerol-3-phosphate 3-phosphatidyltransferase | Glycerol-3-phosphate + CDP-1,2-diisopentadecanoylglycerol <-> CMP + Diisopentadecanoylphosphatidylglycerophosphate | cytosol | 2.7.8.5 | 585520_._4_._peg_._652 | -
anteisopentadecanoyl-CDPdiacylglycerol:sn-glycerol-3-phosphate 3-phosphatidyltransferase | Glycerol-3-phosphate + CDP-1,2-dianteisopentadecanoylglycerol <-> CMP + Dianteisopentadecanoylphosphatidylglycerophosphate | cytosol | 2.7.8.5 | 585520_._4_._peg_._652 | -
Phosphatidylglycerol synthase (n-C16:0) | Glycerol-3-phosphate + CDP-1,2-dihexadecanoylglycerol <-> CMP + Phosphatidylglycerophosphate dihexadecanoyl | cytosol | 2.7.8.5 | 585520_._4_._peg_._652 | -
Phosphatidylglycerol synthase (n-C18:1) | Glycerol-3-phosphate + CDP-1,2-dioctadec-11-enoylglycerol <-> CMP + Phosphatidylglycerophosphate dioctadec-11-enoyl | cytosol | 2.7.8.5 | 585520_._4_._peg_._652 | -
isohexadecanoyl-CDPdiacylglycerol:sn-glycerol-3-phosphate 3-phosphatidyltransferase | Glycerol-3-phosphate + CDP-1,2-diisohexadecanoylglycerol <-> CMP + Diisohexadecanoylphosphatidylglycerophosphate | cytosol | 2.7.8.5 | 585520_._4_._peg_._652 | -
Phosphatidylglycerol synthase (n-C18:0) | Glycerol-3-phosphate + CDP-1,2-dioctadecanoylglycerol <-> CMP + Phosphatidylglycerophosphate dioctadecanoyl | cytosol | 2.7.8.5 | 585520_._4_._peg_._652 | -
Phosphatidylglycerol synthase (n-C14:1) | Glycerol-3-phosphate + CDP-1,2-ditetradec-7-enoylglycerol <-> CMP + Phosphatidylglycerophosphate ditetradec-7-enoyl | cytosol | 2.7.8.5 | 585520_._4_._peg_._652 | -
Phosphatidylglycerol synthase (n-C14:0) | Glycerol-3-phosphate + CDP-1,2-ditetradecanoylglycerol <-> CMP + Phosphatidylglycerophosphate ditetradecanoyl | cytosol | 2.7.8.5 | 585520_._4_._peg_._652 | -
isoheptadecanoyl-CDPdiacylglycerol:sn-glycerol-3-phosphate 3-phosphatidyltransferase | Glycerol-3-phosphate + CDP-1,2-diisoheptadecanoylglycerol <-> CMP + Diisoheptadecanoylphosphatidylglycerophosphate | cytosol | 2.7.8.5 | 585520_._4_._peg_._652 | -
isoheptadecanoyl-Phosphatidylglycerophosphate phosphohydrolase | H2O + Diisoheptadecanoylphosphatidylglycerophosphate -> Phosphate + H+ + Diisoheptadecanoylphosphatidylglycerol | cytosol | 3.1.3.27 | - | -
isoheptadecanoyl-cardiolipin synthase | 2 Diisoheptadecanoylphosphatidylglycerol -> Glycerol + Isoheptadecanoylcardiolipin (B. subtilis) | cytosol | - | - | -
isotetradecanoyl-CDPdiacylglycerol:sn-glycerol-3-phosphate 3-phosphatidyltransferase | Glycerol-3-phosphate + CDP-1,2-diisotetradecanoylglycerol <-> CMP + Diisotetradecanoylphosphatidylglycerophosphate | cytosol | 2.7.8.5 | 585520_._4_._peg_._652 | -
Phosphatidylglycerol synthase (n-C12:0) | Glycerol-3-phosphate + CDP-1,2-didodecanoylglycerol <-> CMP + Phosphatidylglycerophosphate didodecanoyl | cytosol | 2.7.8.5 | 585520_._4_._peg_._652 | -
Phosphatidylglycerol synthase (n-C16:1) | Glycerol-3-phosphate + CDP-1,2-dihexadec-9-enoylglycerol <-> CMP + Phosphatidylglycerophosphate dihexadec-9-enoyl | cytosol | 2.7.8.5 | 585520_._4_._peg_._652 | -
Lysophospholipase L2 (2-acylglycerophosphotidate, n-C18:0) | 2 H+ + Glycerol-3-phosphate + ocdca -> H2O + 2-octadecanoyl-sn-glycerol 3-phosphate | cytosol | 3.1.1.5 | - | -
Phospholipase A1 (phosphatidate, n-C18:0) (periplasm) | H+ + ocdca + 2-octadecanoyl-sn-glycerol 3-phosphate -> H2O + 1,2-dioctadecanoyl-sn-glycerol 3-phosphate | cytosol | 3.1.1.32 | - | -
CDP-diacylglycerol synthetase (n-C18:0) | CTP + 1,2-dioctadecanoyl-sn-glycerol 3-phosphate <-> PPi + H+ + CDP-1,2-dioctadecanoylglycerol | cytosol | 2.7.7.41 | 585520_._4_._peg_._1585 | -
diacylglycerol kinase (n-C18:0) | ADP + 1,2-dioctadecanoyl-sn-glycerol 3-phosphate -> ATP + 1,2-Diacyl-sn-glycerol dioctadecanoyl | cytosol | 2.7.1.107 | - | -
stearoyl-UDP-glucosyltransferase (monoglucosyl) | UDP-glucose + 1,2-Diacyl-sn-glycerol dioctadecanoyl -> UDP + Monoglucosyl-1,2 distearoylglycerol | cytosol | - | - | -
stearoyl-UDP-glucosyltransferase (diglucosyl) | UDP-glucose + Monoglucosyl-1,2 distearoylglycerol -> UDP + Diglucosyl-1,2 distearoylglycerol | cytosol | - | - | -
stearoyl-lipoteichoic acid synthesis (n=24), linked, unsubstituted | 24 CDPglycerol + Diglucosyl-1,2 distearoylglycerol <-> 24 CMP + 24 H+ + Stearoyllipoteichoic acid (n=24), linked, unsubstituted | cytosol | 2.7.8.12 | 585520_._4_._peg_._1111 | -
stearoyl-lipoteichoic acid synthesis (n=24), linked, glucose substituted | 24 UDP-glucose + Stearoyllipoteichoic acid (n=24), linked, unsubstituted <-> 24 UDP + Stearoyllipoteichoic acid (n=24), linked, glucose substituted | cytosol | 2.4.1.52 | 585520_._4_._peg_._1118 | -
stearoyl-lipoteichoic acid synthesis (n=24), unlinked, D-alanine substituted | 24 ATP + 24 D-Alanine + Stearoyllipoteichoic acid (n=24), linked, unsubstituted -> 24 PPi + 24 AMP + 48 H+ + Stearoyllipoteichoic acid (n=24), linked, D-alanine substituted | cytosol | - | 585520_._4_._peg_._83 | -
stearoyl-lipoteichoic acid synthesis (n=24), linked, N-acetylglucosamine substituted | 24 UDP-N-acetylglucosamine + Stearoyllipoteichoic acid (n=24), linked, unsubstituted -> 24 UDP + Stearoyllipoteichoic acid (n=24), linked, N-acetyl-D-glucosamine | cytosol | 2.7.8.- | - | -
isoheptadecanoyl-glycerol-3-phosphate O-acyltransferase | Glycerol-3-phosphate + fa11coa -> CoA + 1-isoheptadecanoyl-sn-glycerol 3-phosphate | cytosol | 2.3.1.15 | - | -
isoheptadecanoyl-1-acylglycerol-3-phosphate O-acyltransferase | fa11coa + 1-isoheptadecanoyl-sn-glycerol 3-phosphate -> CoA + H+ + 1,2-diisoheptadecanoyl-sn-glycerol 3-phosphate | cytosol | 2.3.1.51 | - | -
isoheptadecanoyl-phosphatidate cytidylyltransferase | CTP + 1,2-diisoheptadecanoyl-sn-glycerol 3-phosphate <-> PPi + H+ + CDP-1,2-diisoheptadecanoylglycerol | cytosol | 2.7.7.41 | 585520_._4_._peg_._1585 | -
isoheptadecanoyl-CDPdiacylglycerol-serine O-phosphatidyltransferase | L-Serine + CDP-1,2-diisoheptadecanoylglycerol -> CMP + 2 H+ + Diisoheptadecanoylphosphatidylserine | cytosol | 2.7.8.8 | - | -
isoheptadecanoyl-phosphatidylserine decarboxylase | 2 H+ + Diisoheptadecanoylphosphatidylserine -> CO2 + Diisoheptadecanoylphosphatidylethanolamine | cytosol | 4.1.1.65 | - | -
isoheptadecanoyl-phosphatidic acid phosphatase | H2O + 1,2-diisoheptadecanoyl-sn-glycerol 3-phosphate -> Phosphate + H+ + 1,2-Diisoheptadecanoyl-sn-glycerol | cytosol | 3.1.3.4 | - | -
isoheptadecanoyl-UDP-glucosyltransferase (monoglucosyl) | UDP-glucose + 1,2-Diisoheptadecanoyl-sn-glycerol -> UDP + Monoglucosyl-1,2 diisoheptadecanoylglycerol | cytosol | - | - | -
isoheptadecanoyl-UDP-glucosyltransferase (diglucosyl) | UDP-glucose + Monoglucosyl-1,2 diisoheptadecanoylglycerol -> UDP + Diglucosyl-1,2 diisoheptadecanoylglycerol | cytosol | - | - | -
isoheptadecanoyl-lipoteichoic acid synthesis (n=24), linked, unsubstituted | 24 CDPglycerol + Diglucosyl-1,2 diisoheptadecanoylglycerol <-> 24 CMP + 24 H+ + Isoheptadecanoyllipoteichoic acid (n=24), linked, unsubstituted | cytosol | 2.7.8.12 | 585520_._4_._peg_._1111 | -
isoheptadecanoyl-lipoteichoic acid synthesis (n=24), linked, glucose substituted | 24 UDP-glucose + Isoheptadecanoyllipoteichoic acid (n=24), linked, unsubstituted <-> 24 UDP + Isoheptadecanoyllipoteichoic acid (n=24), linked, glucose substituted | cytosol | 2.4.1.52 | 585520_._4_._peg_._1118 | -
isoheptadecanoyl-lipoteichoic acid synthesis (n=24), unlinked, D-alanine substituted | 24 ATP + 24 D-Alanine + Isoheptadecanoyllipoteichoic acid (n=24), linked, unsubstituted -> 24 PPi + 24 AMP + 48 H+ + Isoheptadecanoyllipoteichoic acid (n=24), linked, D-alanine substituted | cytosol | - | 585520_._4_._peg_._83 | -
isoheptadecanoyl-lipoteichoic acid synthesis (n=24), linked, N-acetylglucosamine substituted | 24 UDP-N-acetylglucosamine + Isoheptadecanoyllipoteichoic acid (n=24), linked, unsubstituted -> 24 UDP + Isoheptadecanoyllipoteichoic acid (n=24), linked, N-acetyl-D-glucosamine | cytosol | 2.7.8.- | - | -
anteisoheptadecanoyl-glycerol-3-phosphate O-acyltransferase | Glycerol-3-phosphate + fa12coa -> CoA + 1-anteisoheptadecanoyl-sn-glycerol 3-phosphate | cytosol | 2.3.1.15 | - | -
anteisoheptadecanoyl-CDPdiacylglycerol-serine O-phosphatidyltransferase | L-Serine + CDP-1,2-dianteisoheptadecanoylglycerol -> CMP + 2 H+ + Dianteisoheptadecanoylphosphatidylserine | cytosol | 2.7.8.8 | - | -
anteisoheptadecanoyl-phosphatidylserine decarboxylase | 2 H+ + Dianteisoheptadecanoylphosphatidylserine -> CO2 + Dianteisoheptadecanoylphosphatidylethanolamine | cytosol | 4.1.1.65 | - | -
anteisoheptadecanoyl-Diacylglycerol kinase | ADP + 1,2-dianteisoheptadecanoyl-sn-glycerol 3-phosphate -> ATP + 1,2-Dianteisoheptadecanoyl-sn-glycerol | cytosol | 2.7.1.107 | - | -
anteisoheptadecanoyl-UDP-glucosyltransferase (monoglucosyl) | UDP-glucose + 1,2-Dianteisoheptadecanoyl-sn-glycerol -> UDP + Monoglucosyl-1,2 dianteisoheptadecanoylglycerol | cytosol | - | - | -
anteisoheptadecanoyl-UDP-glucosyltransferase (diglucosyl) | UDP-glucose + Monoglucosyl-1,2 dianteisoheptadecanoylglycerol -> UDP + Diglucosyl-1,2 dianteisoheptadecanoylglycerol | cytosol | - | - | -
anteisoheptadecanoyl-lipoteichoic acid synthesis (n=24), linked, unsubstituted | 24 CDPglycerol + Diglucosyl-1,2 dianteisoheptadecanoylglycerol <-> 24 CMP + 24 H+ + Anteisoheptadecanoyllipoteichoic acid (n=24), linked, unsubstituted | cytosol | 2.7.8.12 | 585520_._4_._peg_._1111 | -
anteisoheptadecanoyl-lipoteichoic acid synthesis (n=24), linked, glucose substituted | 24 UDP-glucose + Anteisoheptadecanoyllipoteichoic acid (n=24), linked, unsubstituted <-> 24 UDP + Anteisoheptadecanoyllipoteichoic acid (n=24), linked, glucose substituted | cytosol | 2.4.1.52 | 585520_._4_._peg_._1118 | -
anteisoheptadecanoyl-lipoteichoic acid synthesis (n=24), unlinked, D-alanine substituted | 24 ATP + 24 D-Alanine + Anteisoheptadecanoyllipoteichoic acid (n=24), linked, unsubstituted -> 24 PPi + 24 AMP + 48 H+ + Anteisoheptadecanoyllipoteichoic acid (n=24), linked, D-alanine substituted | cytosol | - | 585520_._4_._peg_._83 | -
anteisoheptadecanoyl-lipoteichoic acid synthesis (n=24), linked, N-acetylglucosamine substituted | 24 UDP-N-acetylglucosamine + Anteisoheptadecanoyllipoteichoic acid (n=24), linked, unsubstituted -> 24 UDP + Anteisoheptadecanoyllipoteichoic acid (n=24), linked, N-acetyl-D-glucosamine | cytosol | 2.7.8.- | - | -
12-methyl-tetra-decanoyl-ACP:[acyl-carrier-protein] transferase | CoA + 2 H+ + 12-methyl-tetra-decanoyl-ACP <-> fa4coa + ACP | cytosol | 2.3.1.0 | 585520_._4_._peg_._201 | -
12-methyl-tridecanoyl-ACP:[acyl-carrier-protein] transferase | CoA + 2 H+ + 12-methyl-tridecanoyl-ACP <-> fa1coa + ACP | cytosol | 2.3.1.0 | 585520_._4_._peg_._201 | -
15-methyl-hexa-decanoyl-ACP:[acyl-carrier-protein] transferase | CoA + 2 H+ + 15-methyl-hexa-decanoyl-ACP <-> fa11coa + ACP | cytosol | 2.3.1.0 | 585520_._4_._peg_._201 | -
14-methyl-pentadecanoyl-ACP:[acyl-carrier-protein] transferase | CoA + 2 H+ + 14-methyl-pentadecanoyl-ACP <-> fa6coa + ACP | cytosol | 2.3.1.0 | 585520_._4_._peg_._201 | -
3-methylbutanoyl-CoA:[acyl-carrier-protein] transferase | Isovaleryl-CoA + ACP <-> CoA + H+ + isovaleryl-ACP | cytosol | 2.3.1.0 | 585520_._4_._peg_._201 | -
3-methylbutanoyl-ACP:malonyl-[acyl-carrier-protein] C-acyltransferase (decarboxylating) | Malonyl-acyl-carrierprotein- + isovaleryl-ACP -> CO2 + ACP + 5-methyl-3-oxo-hexanoyl-ACP | cytosol | 2.3.1.0 | 585520_._4_._peg_._199 and 585520_._4_._peg_._203 | -
5-methyl-3-oxo-hexanoyl-ACP:NADP+ oxidoreductase | NADPH + H+ + 5-methyl-3-oxo-hexanoyl-ACP -> NADP + 5-methyl-3-hydroxy-hexanoyl-ACP | cytosol | 1.1.1.0 | - | -
5-methyl-3-hydroxy-hexanoyl-ACP hydro-lyase | 5-methyl-3-hydroxy-hexanoyl-ACP -> H2O + 5-methyl-trans-hex-2-enoyl-ACP | cytosol | 4.2.1.0 | - | -
5-methyl-trans-hex-2-enoyl-ACP:NAD+ oxidoreductase (A-specific) | NADH + H+ + 5-methyl-trans-hex-2-enoyl-ACP -> NAD + 5-methyl-hexanoyl-ACP | cytosol | 1.3.1.0 | 585520_._4_._peg_._209 | -
5-methyl-hexanoyl-ACP:malonyl-[acyl-carrier-protein] C-acyltransferase (decarboxylating) | Malonyl-acyl-carrierprotein- + 5-methyl-hexanoyl-ACP -> CO2 + ACP + 7-methyl-3-oxo-octanoyl-ACP | cytosol | 2.3.1.0 | 585520_._4_._peg_._199 and 585520_._4_._peg_._203 | -
7-methyl-3-oxo-octanoyl-ACP:NADP+ oxidoreductase | NADPH + H+ + 7-methyl-3-oxo-octanoyl-ACP -> NADP + 7-methyl-3-hydroxy-octanoyl-ACP | cytosol | 1.1.1.0 | - | -
7-methyl-3-hydroxy-octanoyl-ACP hydro-lyase | 7-methyl-3-hydroxy-octanoyl-ACP -> H2O + 7-methyl-trans-oct-2-enoyl-ACP | cytosol | 4.2.1.0 | - | -
7-methyl-trans-oct-2-enoyl-ACP:NAD+ oxidoreductase (A-specific) | NADH + H+ + 7-methyl-trans-oct-2-enoyl-ACP -> NAD + 7-methyl-octanoyl-ACP | cytosol | 1.3.1.0 | 585520_._4_._peg_._209 | -
7-methyl-octanoyl-ACP:malonyl-[acyl-carrier-protein] C-acyltransferase (decarboxylating) | Malonyl-acyl-carrierprotein- + 7-methyl-octanoyl-ACP -> CO2 + ACP + 9-methyl-3-oxo-decanoyl-ACP | cytosol | 2.3.1.0 | 585520_._4_._peg_._199 and 585520_._4_._peg_._203 | -
9-methyl-3-oxo-decanoyl-ACP:NADP+ oxidoreductase | NADPH + H+ + 9-methyl-3-oxo-decanoyl-ACP -> NADP + 9-methyl-3-hydroxy-decanoyl-ACP | cytosol | 1.1.1.0 | - | -
9-methyl-3-hydroxy-decanoyl-ACP hydro-lyase | 9-methyl-3-hydroxy-decanoyl-ACP -> H2O + 9-methyl-trans-dec-2-enoyl-ACP | cytosol | 4.2.1.0 | - | -
9-methyl-trans-dec-2-enoyl-ACP:NAD+ oxidoreductase (A-specific) | NADH + H+ + 9-methyl-trans-dec-2-enoyl-ACP -> NAD + 9-methyl-decanoyl-ACP | cytosol | 1.3.1.0 | 585520_._4_._peg_._209 | -
9-methyl-decanoyl-ACP:malonyl-[acyl-carrier-protein] C-acyltransferase (decarboxylating) | Malonyl-acyl-carrierprotein- + 9-methyl-decanoyl-ACP -> CO2 + ACP + 11-methyl-3-oxo-dodecanoyl-ACP | cytosol | 2.3.1.0 | 585520_._4_._peg_._199 and 585520_._4_._peg_._203 | -
11-methyl-3-oxo-dodecanoyl-ACP:NADP+ oxidoreductase | NADPH + H+ + 11-methyl-3-oxo-dodecanoyl-ACP -> NADP + 11-methyl-3-hydroxy-dodecanoyl-ACP | cytosol | 1.1.1.0 | - | -
11-methyl-3-hydroxy-dodecanoyl-ACP hydro-lyase | 11-methyl-3-hydroxy-dodecanoyl-ACP -> H2O + 11-methyl-trans-dodec-2-enoyl-ACP | cytosol | 4.2.1.0 | - | -
11-methyl-trans-dodec-2-enoyl-ACP:NAD+ oxidoreductase (A-specific) | NADH + H+ + 11-methyl-trans-dodec-2-enoyl-ACP -> NAD + 11-methyl-dodecanoyl-ACP | cytosol | 1.3.1.0 | 585520_._4_._peg_._209 | -
11-methyl-dodecanoyl-ACP:malonyl-[acyl-carrier-protein] C-acyltransferase (decarboxylating) | Malonyl-acyl-carrierprotein- + 11-methyl-dodecanoyl-ACP -> CO2 + ACP + 13-methyl-3-oxo-tetra-decanoyl-ACP | cytosol | 2.3.1.0 | 585520_._4_._peg_._199 and 585520_._4_._peg_._203 | -
13-methyl-3-oxo-tetra-decanoyl-ACP:NADP+ oxidoreductase | NADPH + H+ + 13-methyl-3-oxo-tetra-decanoyl-ACP -> NADP + 13-methyl-3-hydroxy-tetra-decanoyl-ACP | cytosol | 1.1.1.0 | - | -
13-methyl-3-hydroxy-tetra-decanoyl-ACP hydro-lyase | 13-methyl-3-hydroxy-tetra-decanoyl-ACP -> H2O + 13-methyl-trans-tetra-dec-2-enoyl-ACP | cytosol | 4.2.1.0 | - | -
13-methyl-trans-tetra-dec-2-enoyl-ACP:NAD+ oxidoreductase (A-specific) | NADH + H+ + 13-methyl-trans-tetra-dec-2-enoyl-ACP -> NAD + 13-methyl-tetra-decanoyl-ACP | cytosol | 1.3.1.0 | 585520_._4_._peg_._209 | -
13-methyl-tetra-decanoyl-ACP:malonyl-[acyl-carrier-protein] C-acyltransferase (decarboxylating) | Malonyl-acyl-carrierprotein- + 13-methyl-tetra-decanoyl-ACP -> CO2 + ACP + 15-methyl-3-oxo-hexa-decanoyl-ACP | cytosol | 2.3.1.0 | 585520_._4_._peg_._199 and 585520_._4_._peg_._203 | -
15-methyl-3-oxo-hexa-decanoyl-ACP:NADP+ oxidoreductase | NADPH + H+ + 15-methyl-3-oxo-hexa-decanoyl-ACP -> NADP + 15-methyl-3-hydroxy-hexa-decanoyl-ACP | cytosol | 1.1.1.0 | - | -
15-methyl-3-hydroxy-hexa-decanoyl-ACP hydro-lyase | 15-methyl-3-hydroxy-hexa-decanoyl-ACP -> H2O + 15-methyl-trans-hexa-dec-2-enoyl-ACP | cytosol | 4.2.1.0 | - | -
15-methyl-trans-hexa-dec-2-enoyl-ACP:NAD+ oxidoreductase (A-specific) | NADH + H+ + 15-methyl-trans-hexa-dec-2-enoyl-ACP -> NAD + 15-methyl-hexa-decanoyl-ACP | cytosol | 1.3.1.0 | 585520_._4_._peg_._209 | -
4-methyl-3-oxo-hexanoyl-ACP:NADP+ oxidoreductase | NADPH + H+ + 4-methyl-3-oxo-hexanoyl-ACP -> NADP + 4-methyl-3-hydroxy-hexanoyl-ACP | cytosol | 1.1.1.0 | - | -
4-methyl-3-hydroxy-hexanoyl-ACP hydro-lyase | 4-methyl-3-hydroxy-hexanoyl-ACP -> H2O + 4-methyl-trans-hex-2-enoyl-ACP | cytosol | 4.2.1.0 | - | -
4-methyl-trans-hex-2-enoyl-ACP:NAD+ oxidoreductase (A-specific) | NADH + H+ + 4-methyl-trans-hex-2-enoyl-ACP -> NAD + 4-methyl-hexanoyl-ACP | cytosol | 1.3.1.0 | 585520_._4_._peg_._209 | -
4-methyl-hexanoyl-ACP:malonyl-[acyl-carrier-protein] C-acyltransferase (decarboxylating) | Malonyl-acyl-carrierprotein- + 4-methyl-hexanoyl-ACP -> CO2 + ACP + 6-methyl-3-oxo-octanoyl-ACP | cytosol | 2.3.1.0 | 585520_._4_._peg_._199 and 585520_._4_._peg_._203 | -
6-methyl-3-oxo-octanoyl-ACP:NADP+ oxidoreductase | NADPH + H+ + 6-methyl-3-oxo-octanoyl-ACP -> NADP + 6-methyl-3-hydroxy-octanoyl-ACP | cytosol | 1.1.1.0 | - | -
6-methyl-3-hydroxy-octanoyl-ACP hydro-lyase | 6-methyl-3-hydroxy-octanoyl-ACP -> H2O + 6-methyl-trans-oct-2-enoyl-ACP | cytosol | 4.2.1.0 | - | -
6-methyl-trans-oct-2-enoyl-ACP:NAD+ oxidoreductase (A-specific) | NADH + H+ + 6-methyl-trans-oct-2-enoyl-ACP -> NAD + 6-methyl-octanoyl-ACP | cytosol | 1.3.1.0 | 585520_._4_._peg_._209 | -
6-methyl-octanoyl-ACP:malonyl-[acyl-carrier-protein] C-acyltransferase (decarboxylating) | Malonyl-acyl-carrierprotein- + 6-methyl-octanoyl-ACP -> CO2 + ACP + 8-methyl-3-oxo-decanoyl-ACP | cytosol | 2.3.1.0 | 585520_._4_._peg_._199 and 585520_._4_._peg_._203 | -
8-methyl-3-oxo-decanoyl-ACP:NADP+ oxidoreductase | NADPH + H+ + 8-methyl-3-oxo-decanoyl-ACP -> NADP + 8-methyl-3-hydroxy-decanoyl-ACP | cytosol | 1.1.1.0 | - | -
8-methyl-3-hydroxy-decanoyl-ACP hydro-lyase | 8-methyl-3-hydroxy-decanoyl-ACP -> H2O + 8-methyl-trans-dec-2-enoyl-ACP | cytosol | 4.2.1.0 | - | -
8-methyl-trans-dec-2-enoyl-ACP:NAD+ oxidoreductase (A-specific) | NADH + H+ + 8-methyl-trans-dec-2-enoyl-ACP -> NAD + 8-methyl-decanoyl-ACP | cytosol | 1.3.1.0 | 585520_._4_._peg_._209 | -
8-methyl-decanoyl-ACP:malonyl-[acyl-carrier-protein] C-acyltransferase (decarboxylating) | Malonyl-acyl-carrierprotein- + 8-methyl-decanoyl-ACP -> CO2 + ACP + 10-methyl-3-oxo-dodecanoyl-ACP | cytosol | 2.3.1.0 | 585520_._4_._peg_._199 and 585520_._4_._peg_._203 | -